One subsystem of AGORA2 Salmonella enterica subsp enterica serovar Hartford str 06 0676, a genome-scale metabolic model of Salmonella enterica subsp enterica serovar Hartford str 06 0676, version 2.01: 8 reactions and 8 genes.

- N-Acetyl-D-galactosaminyl-1,4-beta-N-acetylneuraminyl-2,3-alpha-D- galactosyl-1,4-beta-D-glucosylceramide + H2O ⇌ N-acetylneuraminate + GA2 in the cytosol. N-Acetyl-D-galactosaminyl-(N-acetylneuraminyl)-D-galactosyl-D-glucosylceramide Hydrolase, encoded by WP_000871555.1 or B387_RS0116605.
- beta-D-Galactosyl-1,4-beta-D-glucosylceramide + N-acetylneuraminate ⇌ alpha-N-acetylneuraminosyl-(2->3)-beta-D-galactosyl-(1->4)-beta-D-glucosylceramide(1-) + H2O in the cytosol. (N-Acetylneuraminyl)-D-galactosyl-D-glucosylceramide hydrolase, encoded by WP_000871555.1 or B387_RS0116605.
- N-acetylneuraminosyl-D-galactosyl-N-acetyl-D-galactosaminyl-(N-acetylneuraminosyl)-D-galactosyl-D-glucosylceramide dianion + H2O → N-acetylneuraminate + ganglioside GM1 in the cytosol. Sialidase, Cytosol (Neu2), encoded by B387_RS0116605 or WP_000871555.1.
- H+ + Palmitoyl-CoA (n-C16:0CoA) + L-serine → (2S)-1-hydroxy-3-oxooctadecan-2-aminium + CO2 + CoA in the cytosol. Serine C-Palmitoyltransferase (EC 2.3.1.50), encoded by WP_000149706.1. KEGG R01281; MetaNetX MNXR104347.
- N-methylethanolaminium phosphate(1-) + S-Adenosyl-L-methionine ⇌ Phosphodimethylethanolamine + S-Adenosyl-L-homocysteine + 2 H+ in the cytosol. S-Adenosyl-L-Methionine:Methylethanolamine Phosphate N-Methyltransferase (EC 2.1.1.103), encoded by WP_000138967.1. KEGG R06868; MetaNetX MNXR105385.
- Phosphodimethylethanolamine + S-Adenosyl-L-methionine ⇌ S-Adenosyl-L-homocysteine + choline phosphate(1-) in the cytosol. S-Adenosyl-L-Methionine:Phosphodimethylethanolamine N-Methyltransferase (EC 2.1.1.103), encoded by WP_000138967.1. KEGG R06869; MetaNetX MNXR105386.
- H2O + sphingomyelin betaine → choline phosphate(1-) + N-acylsphingosine + H+ in the cytosol. Sphingomyelin Phosphodiesterase (EC 3.1.4.12), encoded by B387_RS24090 or B387_RS0103885 or WP_000589386.1.
- N-acylsphingosine + Phosphatidylcholine → diglyceride + sphingomyelin betaine in the cytosol. Sphingomyelin Synthase (Homo Sapiens), encoded by WP_000458893.1. MetaNetX MNXR104453.

Subsystem: Sphingolipid metabolism